One subsystem of Path2Models BMID000000141390, a genome-scale metabolic model of Shigella boydii serotype 4 (strain Sb227): 22 reactions and 28 genes.
The model assigns no subsystems; reactions are grouped by the KEGG pathway of their KEGG reaction, so a group may be only a fragment of its pathway. Arrows are two-way because the pipeline did not curate directions.

1. D-glucose-6-phosphate:NADP+ 1-oxidoreductase, EC 1.1.1.49
   H(+) + 6-O-phosphono-D-glucono-1,5-lactone + NADPH <=> NADP(+) + beta-D-glucose 6-phosphate(2-)  (intracellular)
   Genes: SBO_1160 or MetaCyc_GJFL_1157_MONOMER
   KEGG R00835, R02736

2. 6-phospho-D-gluconate:NADP+ 2-oxidoreductase (decarboxylating), EC 1.1.1.-, 1.1.1.44
   CO(2) + D-ribulose 5-phosphate(2-) + NADPH <=> 6-phosphonatooxy-D-gluconate + NADP(+)  (intracellular)
   Genes: SBO_0858 or MetaCyc_GJFL_855_MONOMER
   KEGG R01528

3. Isocitrate:NADP+ oxidoreductase (decarboxylating), EC 1.1.1.42
   CO(2) + 2-oxoglutarate + NADPH <=> NADP(+) + isocitrate(3-)  (intracellular)
   Genes: SBO_1903
   KEGG R00267

4. glutathione:NADP+ oxidoreductase, EC 1.6.4.2, 1.8.1.7
   H(+) + glutathione disulfide(2-) + NADPH <=> NADP(+) + 2 glutathione  (intracellular)
   Genes: SBO_3498 or MetaCyc_GJFL_3495_MONOMER
   KEGG R00115

5. glutathione:hydrogen-peroxide oxidoreductase, EC 1.11.1.9
   hydrogen peroxide + 2 glutathione <=> glutathione disulfide(2-) + 2 H2O  (intracellular)
   Genes: SBO_1418 or MetaCyc_GJFL_1415_MONOMER
   KEGG R00274

6. glutathione:lipid-hydroperoxide oxidoreductase, EC 1.11.1.12
   lipid + glutathione disulfide(2-) + 2 H2O <=> alkyl hydroperoxide + 2 glutathione  (intracellular)
   Genes: MetaCyc_GJFL_1415_MONOMER
   KEGG R03167

7. gamma-L-glutamyl-L-cysteine:glycine ligase (ADP-forming), EC 6.3.2.3
   H(+) + glutathione + ADP + phosphate <=> glycine + ATP + L-gamma-glutamyl-L-cysteinate(1-)  (intracellular)
   Genes: SBO_3043 or MetaCyc_GJFL_3040_MONOMER
   KEGG R00497

8. L-glutamate:L-cysteine gamma-ligase (ADP-forming), EC 6.3.2.2
   H(+) + L-gamma-glutamyl-L-cysteinate(1-) + ADP + phosphate <=> ATP + L-cysteine zwitterion + L-glutamate  (intracellular)
   Genes: SBO_2829 or MetaCyc_GJFL_2826_MONOMER
   KEGG R00894

9. L-cysteinylglycine dipeptidase, EC 3.4.11.1, 3.4.11.2, 3.4.11.23, 3.4.13.-, 3.4.13.18, 3.4.13.3
   H2O + L-cysteinylglycine <=> glycine + L-cysteine zwitterion  (intracellular)
   Genes: SBO_2223 or SBO_4180 or SBO_2547 or SBO_0243 or MetaCyc_GJFL_2220_MONOMER
   KEGG R00899

10. R04951, EC 3.4.11.1, 3.4.11.2, 3.4.11.23, 3.4.13.-
   H2O + R-S-Cysteinylglycine <=> S-alkyl-L-cysteine + glycine  (intracellular)
   Genes: SBO_2223 or SBO_4180 or SBO_2547 or SBO_0243
   KEGG R04951

11. (5-Glutamyl)-peptide:amino-acid 5-glutamyltransferase, EC 2.3.2.2
   H2O + R-S-Glutathione <=> H(+) + R-S-Cysteinylglycine + L-glutamate  (intracellular)
   Genes: SBO_3443
   KEGG R03916

12. glutathione gamma-glutamylaminopeptidase, EC 2.3.2.2, 3.4.11.4, 3.4.19.13
   H2O + glutathione <=> L-cysteinylglycine + L-glutamate  (intracellular)
   Genes: SBO_3443
   KEGG R00494

13. glutathione:L-amino-acid 5-glutamyltransferase, EC 2.3.2.2
   H(+) + an L-amino acid + glutathione <=> 5-L-glutamyl amino acid + L-cysteinylglycine  (intracellular)
   Genes: SBO_3443 or MetaCyc_GJFL_3440_MONOMER
   KEGG R01262

14. (5-L-Glutamyl)-L-amino-acid 5-glutamyltransferase (cyclizing), EC 2.3.2.4
   H(+) + an L-amino acid + 5-oxo-L-prolinate <=> 5-L-glutamyl amino acid  (intracellular)
   KEGG R03749

15. 5-oxo-L-proline amidohydrolase (ATP-hydrolysing), EC 3.5.2.9
   2 H2O + ATP + 5-oxo-L-prolinate <=> H(+) + ADP + L-glutamate + phosphate  (intracellular)
   KEGG R00251

16. RX:glutathione R-transferase, EC 2.5.1.18
   hexyl group + R-S-Glutathione <=> glutathione + RX  (intracellular)
   Genes: SBO_1499 or SBO_2337
   KEGG R03522

17. gamma-L-glutamyl-L-cysteinyl-glycine:spermidine ligase (ADP-forming), EC 6.3.1.8, 6.3.1.9
   H(+) + glutathionylspermidinium(2+) + ADP + phosphate <=> spermidine(3+) + ATP + glutathione  (intracellular)
   Genes: SBO_2875
   KEGG R01917

18. gamma-L-glutamyl-L-cysteinyl-glycine:spermidine amidase, EC 3.5.1.-, 3.5.1.78
   spermidine(3+) + glutathione <=> glutathionylspermidinium(2+) + H2O  (intracellular)
   Genes: SBO_2875 or MetaCyc_GJFL_2872_MONOMER
   KEGG R01918

19. S-adenosylmethioninamine:putrescine 3-aminopropyltransferase, EC 2.5.1.16
   H(+) + spermidine(3+) + 5'-S-methyl-5'-thioadenosine <=> putrescine + S-adenosylmethioninaminium  (intracellular)
   Genes: SBO_0110 or MetaCyc_GJFL_109_MONOMER
   KEGG R01920

20. S-adenosylmethioninamine:spermidine 3-aminopropyltransferase, EC 2.5.1.16, 2.5.1.22
   H(+) + 5'-S-methyl-5'-thioadenosine + spermine(4+) <=> spermidine(3+) + S-adenosylmethioninaminium  (intracellular)
   Genes: SBO_0110
   KEGG R02869

21. S-adenosylmethioninamine:cadaverine 3-aminopropyltransferase, EC 2.5.1.16
   H(+) + 5'-S-methyl-5'-thioadenosine + aminopropylcadaverine <=> S-adenosylmethioninaminium + cadaverine  (intracellular)
   Genes: SBO_0110
   KEGG R08359

22. L-ornithine carboxy-lyase (putrescine-forming), EC 4.1.1.17
   H(+) + L-ornithinium(1+) <=> putrescine + CO(2)  (intracellular)
   Genes: SBO_0554 or MetaCyc_GJFL_551_MONOMER
   KEGG R00670

Genes: SBO_0858, MetaCyc_GJFL_855_MONOMER, SBO_1160, MetaCyc_GJFL_1157_MONOMER, SBO_0110, MetaCyc_GJFL_109_MONOMER, SBO_0554, MetaCyc_GJFL_551_MONOMER, SBO_2223, SBO_4180, SBO_2547, SBO_0243, SBO_3443, SBO_1418, MetaCyc_GJFL_1415_MONOMER, SBO_1903, SBO_3043, MetaCyc_GJFL_3040_MONOMER, SBO_2829, MetaCyc_GJFL_2826_MONOMER, MetaCyc_GJFL_2220_MONOMER, MetaCyc_GJFL_3440_MONOMER, SBO_1499, SBO_2337, SBO_2875, MetaCyc_GJFL_2872_MONOMER, SBO_3498, MetaCyc_GJFL_3495_MONOMER

Subsystem: Glutathione metabolism